A KEGG organism pathway
Organism: Lacticaseibacillus rhamnosus LOCK908 (Prokaryotes > Bacteria > Bacilli > Lacticaseibacillus)
Derived from the reference map by orthology, which does not show that the pathway is active here.

## Reactions
* Malonyl-CoA + Acyl-carrier protein => Malonyl-[acyl-carrier protein]. Malonyl-CoA + Acyl-carrier protein <=> CoA + Malonyl-[acyl-carrier protein] (R01626, EC 2.3.1.39). Catalysed by [acyl-carrier-protein] S-malonyltransferase: LOCK908_2177.
* Apo-[acyl-carrier protein] => Acyl-carrier protein. CoA + Apo-[acyl-carrier protein] <=> Adenosine 3',5'-bisphosphate + Acyl-carrier protein (R01625, EC 2.7.8.7). Catalysed by holo-[acyl-carrier protein] synthase: LOCK908_2616.

## Other genes on the map
* LOCK908_2179: Acyl carrier protein [K02078]
* LOCK908_1695: Acyl carrier protein [K02078]

The pathway described above: Mycolic acid biosynthesis - Lacticaseibacillus rhamnosus LOCK908
KEGG pathway lrc00074
Class: Metabolism > Lipid metabolism

Mycolic acids are alpha-alkyl, beta-hydroxy long-chain fatty acids, which are essential components of the cell walls of mycobacteria and related bacteria such as Nocardia and Rhodococcus. The structures of mycolic acids are composed of a meromycolic chain and an alpha-branch. Functional groups and carbon chain lengths vary depending on the genus, species and strain levels of bacteria. Corynebacteria also synthesize mycolic acids, called corynomycolic acids, which are shorter and less modified than mycobacterial mycolic acids. In mycobacteria, the biosynthetic pathway starts with de novo synthesis and elongation of fatty acids by FAS I and FAS II, respectively. FAS II products undergo further elongation, desaturation and modification to produce meromycolic acids, while carboxylation of very-long-chain acyl-CoA further elongated by FAS I yields carboxyacyl-CoA (alpha-branch). Mycolic beta-ketoester formed by condensation of the activated meromycolic chain and the carboxylated acyl chain, upon reduction, leads to the mature mycolate, TMM (trehalose monomycolate). Mycolyltransferase (Ag85) then catalyzes the transfer of a mycolate from TMM to the cell wall arabinogalactan and to other TMMs to form mAGP and TDM (trehalose dimycolate), respectively.
